Cardiolipin Biosynthesis CL(14:0/15:0/16:0/25:0) (SMP0007880, PW008738)

Organism: Saccharomyces cerevisiae
Category: Metabolite Pathway / Metabolic

Reactions and transport
1. Hydrogen Ion + Glycerone phosphate + NADPH => NADP + Glycerol 3-phosphate
2. (2E)-Hexadecenoyl-CoA + Glycerol 3-phosphate => Coenzyme A + 1-palmitoylglycerol 3-phosphate; enzyme: Glycerol-3-phosphate O-acyltransferase (GPT2, SCT1)
3. Palmityl-CoA + 1-palmitoylglycerol 3-phosphate => Coenzyme A + PA(14:0/15:0); enzyme: oleoyl-CoA: lysophosphatidate acyltransferase (LOA1, ALE1, TGL4, SLC1, TGL5)
4. Transport: PA(14:0/15:0) [Mitochondrial Outer Membrane] => PA(14:0/15:0) [Inner Membrane]; transporter: Ups1/Mdm35p heterodimer (UPS1, MDM35)
5. Transport: PA(14:0/15:0) [Endoplasmic Reticulum] => PA(14:0/15:0) [Mitochondrial Outer Membrane]; transporter: ERMES COMPLEX (MMM1, MDM12, MDM10, MDM34)
6. Cytidine triphosphate + PA(14:0/15:0) + Hydrogen Ion => CDP-DG(14:0/15:0) + Pyrophosphate; enzyme: Phosphatidate cytidylyltransferase (CDS1, TAM41); EC 2.7.7.41
7. CDP-DG(14:0/15:0) + Glycerol 3-phosphate => Cytidine monophosphate + Hydrogen Ion + PGP(14:0/15:0); enzyme: CDP-diacylglycerol--glycerol-3-phosphate 3-phosphatidyltransferase (PGS1); EC 2.7.8.5
8. Water + PGP(14:0/15:0) => PG(14:0/15:0) + Phosphate; enzyme: Phosphatidylglycerophosphatase GEP4, mitochondrial (GEP4); EC 3.1.3.27
9. PG(14:0/15:0) + CDP-DG(16:0/25:0) => Cytidine monophosphate + CL(14:0/15:0/16:0/25:0) + Hydrogen Ion; enzyme: Cardiolipin synthase (CMP-forming) (CRD1); EC 2.7.8.41
10. CL(14:0/15:0/16:0/25:0) => CL(14:0/15:0/16:0/25:0) (the change is not specified)
11. CL(14:0/15:0/16:0/25:0) => 1-MLCL(0:0/15:0/16:0/25:0); enzyme: lipase Cldp1 (CENPK1137D_3078)
12. 1-MLCL(0:0/15:0/16:0/25:0) => 2-MLCL(15:0/16:0/25:0/0:0)
13. 2-MLCL(15:0/16:0/25:0/0:0) => 2-MLCL(15:0/16:0/25:0/0:0) (the change is not specified)
14. 2-MLCL(15:0/16:0/25:0/0:0) => CL(14:0/15:0/16:0/25:0); enzyme: transacylase Taz1p (CENPK1137D_1833)

Proteins
Glycerol-3-phosphate O-acyltransferase 2 (GPT2, P36148); Glycerol-3-phosphate O-acyltransferase 1 (SCT1, P32784); acyl-CoA:lyso-phospholipid acyltransferase (ALE1, Q08548); Probable 1-acyl-sn-glycerol-3-phosphate acyltransferase (SLC1, P33333); Lipase 4 (TGL4, P36165); Lysophosphatidic acid:oleoyl-CoA acyltransferase 1 (LOA1, Q06508); Lipase 5 (TGL5, Q12043); CDP-diacylglycerol--glycerol-3-phosphate 3-phosphatidyltransferase (PGS1, P25578); Phosphatidate cytidylyltransferase, mitochondrial (TAM41, P53230); Phosphatidylglycerophosphatase GEP4, mitochondrial (GEP4, P38812); Protein UPS1, mitochondrial (UPS1, Q05776); Mitochondrial distribution and morphology protein 34 (MDM34, P53083); Phosphatidate cytidylyltransferase (CDS1, P38221); Mitochondrial distribution and morphology protein 35 (MDM35, O60200); Maintenance of mitochondrial morphology protein 1 (MMM1, P41800); Mitochondrial distribution and morphology protein 10 (MDM10, P18409); Mitochondrial distribution and morphology protein 12 (MDM12, Q92328); Cardiolipin synthase (CMP-forming) (CRD1, Q07560); lipase Cldp1 (CENPK1137D_3078, N1P9W4); transacylase Taz1p (CENPK1137D_1833, N1NWI7)

Metabolites
(2E)-Hexadecenoyl-CoA; 1-MLCL(0:0/15:0/16:0/25:0); 1-palmitoylglycerol 3-phosphate; 2-MLCL(15:0/16:0/25:0/0:0); CDP-DG(14:0/15:0); CDP-DG(16:0/25:0); CL(14:0/15:0/16:0/25:0); Coenzyme A; Cytidine monophosphate; Cytidine triphosphate; Glycerol 3-phosphate; Glycerone phosphate; Hydrogen Ion; NADP; NADPH; PA(14:0/15:0); PG(14:0/15:0); PGP(14:0/15:0); Palmityl-CoA; Phosphate; Pyrophosphate; Water

Summary
The biosynthesis of cardiolipin (CL) begins in the endoplasmic reticulum. Glycerone phosphate interacts with an NADPH resulting in the release of NADP and glycerol 3-phosphate. Glycerol 3-phosphate reacts with glycerol-3-phosphate O-acyltransferase resulting in the release of 1-acyl-sn-glycerol 3-phosphate (lysophosphatidic acid or LysoPA). The resulting compound reacts with an acyl-CoA via lysophosphatidate acyltransferase, resulting in the release of a phosphatidic acid (PA or 1,2-diacyl-sn-glycerol 3-phosphate). Phosphatidic acid is transported to the mitochondrial outer membrane. Once in, it gets transported into the mitochondrial inner membrane. The phosphatidic acid reacts with cytidine triphosphate through a phosphatidate cytidyltransferase resulting in the release of a CDP-diacylglycerol (CDP-DG). The resulting compound reacts with a glycerol 3-phosphate through a CDP-diacylglycerol-glycerol-3-phosphate 3-phosphatidyltransferase resulting in the release of cytidine monophosphate and phosphatidylglycerophosphate (PGP). PGP reacts with phosphatidylglycerophosphatase GEP4 resulting in the release of phosphatidylglycerol (PG). PG reacts with a CDP-DG through a cardiolipin synthase resulting in the release of CL and cytidine monophosphate. Cardiolipin remodelling begins with the removal of an acyl chain to form 1-monolysocardiolipin (1-MLCL) via the lipase Cld1p. This is followed by the enzyme Taz1p transferring an acyl chain from a phospholipid (e.g. phosphatidylcholine) to reform cardiolipin.

References
PMID 8196651, PMID 7961476, PMID 15210723, PMID 7476212, PMID 8789261, PMID 9169874, PMID 11544256, PMID 8196765, PMID 24374639, PMID 7608137, PMID 1332308, PMID 8972579, PMID 8203164